AGORA2 Escherichia coli KTE137: Tetrahydrobiopterin metabolism
Organism: Escherichia coli KTE137
3 reactions and 2 genes.

1. 6, 7-Dihydropteridine Reductase (DHPR), EC 1.5.1.34
   6,7-dihydrobiopterin + H+ + NADH -> NAD+ + 5,6,7,8-tetrahydrobiopterin  (cytosol)
   Genes: WIY_RS20115

2. GTP Cyclohydrolase I (GTPCI), EC 3.5.4.16
   GTP + H2O -> 7,8-dihydroneopterin 3-triphosphate(4-) + Formate + H+  (cytosol)
   Genes: 1169387.3.2329_1.peg

3. NADPH:6, 7-Dihydropteridine Oxidoreductase Ec:1.5.1.34 (r0398)
   6,7-dihydrobiopterin + H+ + NADPH -> NADP+ + 5,6,7,8-tetrahydrobiopterin  (cytosol)
   Genes: WIY_RS20115